One subsystem of 712411.0 (lanl/friendlyNets), a genome-scale metabolic model of Olsenella sp. oral taxon 807: 7 reactions and 5 genes.
The model file names no subsystems; reactions are grouped by the subsystem or pathway that their identifiers have in BiGG, VMH, KEGG or MetaCyc, so a group may be only a fragment of its pathway.

- Ala-Ala + UDP-N-acetylmuramoyl-L-alanyl-gamma-D-glutamyl-L-lysine + ATP -> ADP + Phosphate + H+ + UDPMurAc(oyl-L-Ala-D-gamma-Glu-L-Lys-D-Ala-D-Ala) in the cytosol. UDP-N-acetylmuramoyl-L-alanyl-D-glutamyl-L-lysine:alanyl-D-alanine (EC 6.3.2.10), encoded by WP_050343372.1.
- Undecaprenylphosphate + UDPMurAc(oyl-L-Ala-D-gamma-Glu-L-Lys-D-Ala-D-Ala) <-> MurAc(oyl-L-Ala-D-gamma-Glu-L-Lys-D-Ala-D-Ala)-diphospho- undecaprenol + UMP in the cytosol. UDPMurAc(oyl-L-Ala-D-gamma-Glu-L-Lys-D-Ala-D-Ala):undecaprenyl-phosphate phospho-N-acetylmuramoyl-pentapeptide-transferase (EC 2.7.8.13), encoded by WP_050343374.1.
- UDP-N-acetylmuramoyl-L-alanyl-D-glutamyl-6-carboxy-L-lysyl-D-alanyl- D-alanine + Undecaprenylphosphate <-> UMP + Undecaprenyl-diphospho-N-acetylmuramoyl-L-alanyl-D-glutamyl-meso-2-6-diaminopimeloyl-D-alanyl-D-alanine in the cytosol. UDP-N-acetylmuramoyl-L-alanyl-gamma-D-glutamyl-meso-2,6-diaminopimeloyl-D-alanyl-D-alanine:undecaprenyl-phosphate phospho-N-acetylmuramoyl-pentapeptide-transferase (EC 2.7.8.13), encoded by WP_050343374.1.
- UDP-N-acetylglucosamine + Undecaprenyl-diphospho-N-acetylmuramoyl-L-alanyl-D-glutamyl-meso-2-6-diaminopimeloyl-D-alanyl-D-alanine <-> UDP + Undecaprenyl-diphospho-N-acetylmuramoyl--N-acetylglucosamine-L-ala-D-glu-meso-2-6-diaminopimeloyl-D-ala-D-ala in the cytosol. UDP-N-acetyl-D-glucosamine:undecaprenyl-diphospho-N-acetylmuramoyl-L-alanyl-gamma-D-glutamyl-meso-2,6-diaminopimeloyl-D-alanyl-D-alanine 4-beta-N-acetylglucosaminlytransferase (EC 2.4.1.227), encoded by WP_050343377.1.
- UDP-N-acetylglucosamine + MurAc(oyl-L-Ala-D-gamma-Glu-L-Lys-D-Ala-D-Ala)-diphospho- undecaprenol <-> UDP + Undecaprenyl-diphospho-N-acetylmuramoyl-(N-acetylglucosamine)-L-alanyl-gamma-D-glutamyl-L-lysyl-D-alanyl-D-alanine in the cytosol. UDP-N-acetyl-D-glucosamine:N-acetyl-alpha-D-muramyl(oyl-L-Ala-gamma-D-Glu-L-Lys-D-Ala-D-Ala)-diphosphoundecaprenol 4-beta-N-acetylglucosaminlytransferase (EC 2.4.1.227), encoded by WP_050343377.1.
- Undecaprenyl-diphospho-N-acetylmuramoyl-(N-acetylglucosamine)-L-alanyl-gamma-D-glutamyl-L-lysyl-D-alanyl-D-alanine + ATP + NH3 -> Undecaprenyl-diphospho-N-acetylmuramoyl-(N-acetylglucosamine)-L-alanyl-D-isoglutaminyl-L-lysyl-D-alanyl-D-alanine + ADP + Phosphate + H+ in the cytosol. Undecaprenyl-diphospho-N-acetylmuramoyl-(N-acetylglucosamine)-L-alanyl-gamma-D-glutamyl-L-lysyl-D-alanyl-D-alanine:ammonia ligase (ADP-forming) (EC 6.3.5.-), encoded by WP_050340736.1.
- H2O + Bactoprenyl diphosphate -> Phosphate + 2 H+ + Undecaprenylphosphate in the cytosol. Undecaprenyl-diphosphate phosphohydrolase (EC 3.6.1.27), encoded by WP_050340777.1.

Genes: WP_050343377.1, WP_050343374.1, WP_050340736.1, WP_050343372.1, WP_050340777.1

Subsystem: Peptidoglycan biosynthesis